thiamine salvage II in an organism or community that the file does not name
Subsystem of output_orthofinder_from_IAI1 (PaulineGHG/aucomana), a genome-scale metabolic model of an organism or community that the file does not name. It holds 3 reactions and 3 genes.

1. hydoxyethylthiazole kinase (THIAZOLSYN3-RXN)
   ATP + 5-(2-hydroxyethyl)-4-methylthiazole => H+ + ADP + 4-methyl-5-(2-phosphooxyethyl)thiazole  (cytosol)
   Genes: c2631

2. thiamin phosphate synthase (thiamin phosphate pyrophosphorylase) (THI-P-SYN-RXN)
   4-methyl-5-(2-phosphooxyethyl)thiazole + 4-amino-2-methyl-5-(diphosphooxymethyl)pyrimidine + H+ => thiamine phosphate + diphosphate  (cytosol)
   Genes: c4950

3. thiamin-monophosphate kinase (THI-P-KIN-RXN)
   thiamine phosphate + ATP => thiamine diphosphate + ADP  (cytosol)
   Genes: c0528